One subsystem of SRR9275370.asm1 (Gibbons-Lab/2021_microbiome_course_data), a genome-scale metabolic model of an organism or community that the file does not name: 3 reactions and 4 genes.
The model file names no subsystems; reactions are grouped by the subsystem or pathway that their identifiers have in BiGG, VMH, KEGG or MetaCyc, so a group may be only a fragment of its pathway.

reaction | equation | compartment | EC | gene rule | PMID
Phosphoribosylamine---glycine ligase | ATP + Glycine + 5-Phospho-beta-D-ribosylamine <=> ADP + N1-(5-Phospho-D-ribosyl)glycinamide + H+ + Phosphate | cytosol | 6.3.4.13 | k141_11_40 | -
Phosphoribosylformylglycinamidine cyclo-ligase | ATP + 2-(Formamido)-N1-(5-phospho-D-ribosyl)acetamidine => ADP + 5-amino-1-(5-phospho-D-ribosyl)imidazole + Phosphate + H+ | cytosol | 6.3.3.1 | k141_11_39 | -
Phosphoribosylaminoimidazole carboxylase  ATP dependent | 5-amino-1-(5-phospho-D-ribosyl)imidazole + ATP + CO2 + H2O => 5-amino-1-(5-phospho-D-ribosyl)imidazole-4-carboxylate + ADP + 2 H+ + Phosphate | cytosol | - | k141_11_46 and k141_11_47 | -

Genes: k141_11_46, k141_11_47, k141_11_40, k141_11_39

Subsystem: Purine metabolism (De novo)